One subsystem of Lactobacillus reuteri I5007 (Tjmoutinho/Lactobacillus), a genome-scale metabolic model of Limosilactobacillus reuteri I5007: 15 reactions and 11 genes.
The model file names no subsystems; reactions are grouped by the subsystem or pathway that their identifiers have in BiGG, VMH, KEGG or MetaCyc, so a group may be only a fragment of its pathway.

1. UDPglucose 4-epimerase, EC 5.1.3.2
   UDP-glucose ⇌ UDP-galactose  (cytosol)
   Genes: 1340495_._3_._peg_._1601 or 1340495_._3_._peg_._876

2. UDP-D-galactopyranose furanomutase, EC 5.4.99.9
   UDP-galactose ⇌ UDP-D-galacto-1,4-furanose  (cytosol)
   Genes: 1340495_._3_._peg_._609

3. UTP:alpha-D-galactose-1-phosphate uridylyltransferase, EC 2.7.7.10
   UTP + D-Galactose 1-phosphate ⇌ PPi + UDP-galactose  (cytosol)
   Genes: 1340495_._3_._peg_._268

4. D-Galactose 6-phosphate ketol-isomerase, EC 5.3.1.26
   6-Phospho-D-galactose ⇌ D-Tagatose 6-phosphate  (cytosol)
   Genes: 1340495_._3_._peg_._1437

5. UTP:D-Tagatose 6-phosphate 1-phosphotransferase, EC 2.7.1.11
   UTP + D-Tagatose 6-phosphate ⇌ UDP + H+ + D-Tagatose 1,6-biphosphate  (cytosol)
   Genes: 1340495_._3_._peg_._475 or 1340495_._3_._peg_._676

6. CTP:D-Tagatose 6-phosphate 1-phosphotransferase, EC 2.7.1.11
   CTP + D-Tagatose 6-phosphate ⇌ H+ + CDP + D-Tagatose 1,6-biphosphate  (cytosol)
   Genes: 1340495_._3_._peg_._475 or 1340495_._3_._peg_._676

7. ATP:D-tagatose-6-phosphate 1-phosphotransferase, EC 2.7.1.11, 2.7.1.144, 2.7.1.56
   ATP + D-Tagatose 6-phosphate ⇌ ADP + H+ + D-Tagatose 1,6-biphosphate  (cytosol)
   Genes: (1340495_._3_._peg_._475 or 1340495_._3_._peg_._676) or 1340495_._3_._peg_._267

8. ITP:D-Tagatose 6-phosphate 1-phosphotransferase, EC 2.7.1.11
   ITP + D-Tagatose 6-phosphate ⇌ H+ + IDP + D-Tagatose 1,6-biphosphate  (cytosol)
   Genes: 1340495_._3_._peg_._475 or 1340495_._3_._peg_._676

9. a-galactosidase (stachyose), EC 3.2.1.22
   H2O + Stachyose → Galactose + Melitose  (cytosol)
   Genes: 1340495_._3_._peg_._1060

10. melibiose galactohydrolase, EC 3.2.1.22
   H2O + Melibiose ⇌ D-Glucose + Galactose  (cytosol)
   Genes: 1340495_._3_._peg_._1060

11. ATP:D-galactose 1-phosphotransferase, EC 2.7.1.6
   ATP + Galactose ⇌ ADP + H+ + D-Galactose 1-phosphate  (cytosol)
   Genes: 1340495_._3_._peg_._267

12. Raffinose galactohydrolase, EC 3.2.1.22
   H2O + Melitose → Sucrose + Galactose  (cytosol)
   Genes: 1340495_._3_._peg_._1060

13. sucrose glucohydrolase, EC 3.2.1.10, 3.2.1.20, 3.2.1.48
   H2O + Sucrose → D-Glucose + D-Fructose  (cytosol)
   Genes: 1340495_._3_._peg_._90

14. 2-dehydro-3-deoxy-D-galactonate-6-phosphate D-glyceraldehyde-3-phosphate-lyase (pyruvate-forming), EC 4.1.2.21, 4.1.2.55
   2-Dehydro-3-deoxy-D-galactonate 6-phosphate ⇌ Pyruvate + Glyceraldehyde3-phosphate  (cytosol)
   Genes: 1340495_._3_._peg_._684

15. rxn03838, EC 3.2.1.22
   H2O + Manninotriose → Galactose + Melibiose  (cytosol)
   Genes: 1340495_._3_._peg_._1060

Subsystem: Galactose metabolism